Reactions with no subsystem in Listeria monocytogenes serotype 4b str. LL195
Subsystem of Path2Models BMID000000142225, a genome-scale metabolic model of Listeria monocytogenes serotype 4b str. LL195. It holds 19 reactions and 28 genes.

1. succinate:acceptor oxidoreductase (MNXR56677_i), EC 1.3.99.1
   AH2 + fumarate(2-) <-> succinate(2-) + an oxidized electron acceptor  (intracellular)
   Genes: BN389_03790
   KEGG R00412

2. O3-acetyl-L-serine:thiosulfate 2-amino-2-carboxyethyltransferase (reducing, L-cysteine-forming) (MNXR15807_i), EC 2.5.1.47, 2.5.1.49, 4.2.99.8
   H(+) + thioredoxin + trioxidosulfanidosulfate(1-) + O-acetyl-L-serine zwitterion <-> thioredoxin disulfide + acetate + L-cysteine zwitterion + HSO(3)(-)  (intracellular)
   Genes: BN389_02370 or BN389_06320
   KEGG R04859

3. citrate oxaloacetate-lyase (forming acetate from the pro-S carboxymethyl group of citrate) (MNXR1171_i), EC 4.1.3.6
   citrate <-> acetate + oxaloacetate  (intracellular)
   Genes: BN389_15920
   KEGG R00362

4. methanol:hydrogen-peroxide oxidoreductase (MNXR4427_i), EC 1.11.1.21, 1.11.1.6, 1.11.1.7
   2 H2O + formaldehyde <-> methanol + hydrogen peroxide  (intracellular)
   Genes: BN389_27650
   KEGG R00602

5. Cystathionine L-homocysteine-lyase (deaminating) (MNXR14767_i), EC 4.4.1.8
   H2O + cystathionine <-> homocysteine zwitterion + NH4(+) + pyruvate  (intracellular)
   Genes: BN389_17070 or BN389_23350
   KEGG R01285

6. 2-Acetolactate pyruvate-lyase (carboxylating) (MNXR56370_i), EC 2.2.1.6
   pyruvate + 2-Hydroxyethyl-ThPP <-> H(+) + 2-acetyllactate + Thiamine diphosphate  (intracellular)
   Genes: BN389_20020 or BN389_20030 or BN389_20250
   KEGG R03050, R04672

7. pyruvate:NAD+ 2-oxidoreductase (CoA-acetylating) (MNXR4132_i), EC 1.2.1.-, 1.2.1.51, 1.2.4.1, 1.8.1.4, 2.3.1.12
   CoA + pyruvate + NAD(+) <-> NADH(2-) + CO(2) + acetyl-CoA(4-)  (intracellular)
   Genes: BN389_10830 or BN389_10840 or BN389_10850 or BN389_10870 or BN389_13950 or BN389_14320 or BN389_19420
   KEGG R00209

8. Acetyl-CoA:carbon-dioxide ligase (ADP-forming) (MNXR48676_i), EC 6.4.1.2
   acetyl-CoA(4-) + Carboxybiotin-carboxyl-carrier protein <-> malonyl-CoA(5-) + Holo-[carboxylase]  (intracellular)
   Genes: BN389_13800 or BN389_13810 or BN389_15970 or BN389_15980
   KEGG R04386

9. biotin-carboxyl-carrier-protein:carbon-dioxide ligase (ADP-forming) (MNXR48675_i), EC 6.3.4.14
   ATP + bicarbonate + Holo-[carboxylase] <-> Carboxybiotin-carboxyl-carrier protein + ADP + phosphate  (intracellular)
   Genes: BN389_13810 or BN389_13800 or BN389_15970 or BN389_15980
   KEGG R04385

10. 3-methyl-2-oxobutanoate:[dihydrolipoyllysine-residue (2-methylpropanoyl)transferase] lipoyllysine 2-oxidoreductase (decarboxylating, acceptor-2-methylpropanoylating) (MNXR48459_i), EC 1.2.4.4
   H(+) + 3-methyl-2-oxobutanoate + Enzyme N6-(lipoyl)lysine <-> CO(2) + [Dihydrolipoyllysine-residue (2-methylpropanoyl)transferase] S-(2-methylpropanoyl)dihydrolipoyllysine  (intracellular)
   Genes: BN389_13960 or BN389_13970
   KEGG R01701

11. (S)-3-Methyl-2-oxopentanoate:[dihydrolipoyllysine-residue (2-methylpropanoyl)transferase] lipoyllysine 2-oxidoreductase (decarboxylating, acceptor-2-methylpropanoylating) (MNXR48658_i), EC 1.2.4.4
   H(+) + (S)-3-methyl-2-oxovalerate + Enzyme N6-(lipoyl)lysine <-> CO(2) + [Dihydrolipoyllysine-residue (2-methylpropanoyl)transferase] S-(2-methylbutanoyl)dihydrolipoyllysine  (intracellular)
   Genes: BN389_13960 or BN389_13970
   KEGG R04225

12. 4-methyl-2-oxopentanoate:[dihydrolipoyllysine-residue (2-methylpropanoyl)transferase] lipoyllysine 2-oxidoreductase (decarboxylating, acceptor-2-methylpropanoylating) (MNXR48460_i), EC 1.2.4.4
   H(+) + 4-methyl-2-oxopentanoate + Enzyme N6-(lipoyl)lysine <-> CO(2) + [Dihydrolipoyllysine-residue (2-methylpropanoyl)transferase] S-(3-methylbutanoyl)dihydrolipoyllysine  (intracellular)
   Genes: BN389_13960 or BN389_13970
   KEGG R01702

13. 2-Oxoglutarate dehydrogenase complex (MNXR595_i), EC 1.2.1.52, 1.2.4.2, 1.8.1.4, 2.3.1.61
   CoA + 2-oxoglutarate + NAD(+) <-> NADH(2-) + CO(2) + succinyl-CoA(5-)  (intracellular)
   Genes: BN389_10870 or BN389_13950
   KEGG R08549

14. 2-oxoglutarate:[dihydrolipoyllysine-residue succinyltransferase]-lipoyllysine 2-oxidoreductase (decarboxylating, acceptor-succinylating) (MNXR48458_i), EC 1.2.4.2
   2 H(+) + 2-oxoglutarate + Enzyme N6-(lipoyl)lysine <-> CO(2) + [Dihydrolipoyllysine-residue succinyltransferase] S-succinyldihydrolipoyllysine  (intracellular)
   Genes: BN389_10870 or BN389_13950
   KEGG R01700

15. R09094 (MNXR55423_i)
   H(+) + formate <-> CO(2) + H2  (intracellular)
   Genes: BN389_25460
   KEGG R09094

16. RXN-13158.c (MNXR5662_i), EC 1.1.1.85
   NAD(+) + (2R,3S)-3-isopropylmalate(2-) <-> NADH(2-) + CO(2) + 4-methyl-2-oxopentanoate  (intracellular)
   Genes: BN389_20060
   KEGG R10052

17. citrate hydroxymutase (MNXR30608_i), EC 4.2.1.3
   isocitrate(3-) <-> citrate  (intracellular)
   Genes: BN389_16650
   KEGG R01324

18. 3-isopropylmalate dehydratase (MNXR6217_i), EC 4.2.1.33
   (2S)-2-isopropylmalate(2-) <-> (2R,3S)-3-isopropylmalate(2-)  (intracellular)
   Genes: BN389_20070 or BN389_20080
   KEGG R10170

19. BIOMASS_REACTION
   glycine + L-tyrosine zwitterion + L-aspartate(1-) + L-lysinium(1+) + L-threonine zwitterion + L-isoleucine zwitterion + L-leucine zwitterion + L-valine zwitterion + L-argininium(1+) + L-asparagine zwitterion + glutamate(1-) + L-glutamine zwitterion + L-proline + L-histidine zwitterion + L-alanine zwitterion + L-serine + L-cysteine zwitterion + L-methionine zwitterion + L-phenylalanine + L-tryptophan zwitterion + AMP + GMP(3-) + CMP + UMP(2-) + dAMP + dGMP(2-) + dCMP(2-) + dTMP + glycogen + ATP -> ADP + phosphate + biomass  (biomass)

Genes: BN389_03790, BN389_13810, BN389_13800, BN389_15970, BN389_15980, BN389_02370, BN389_06320, BN389_20020, BN389_20030, BN389_20250, BN389_27650, BN389_17070, BN389_23350, BN389_13960, BN389_13970, BN389_16650, BN389_10830, BN389_10840, BN389_10850, BN389_10870, BN389_13950, BN389_14320, BN389_19420, BN389_15920, BN389_25460, BN389_20060, BN389_20070, BN389_20080